Amino sugar and nucleotide sugar metabolism in Neisseria meningitidis LNP21362
Subsystem of 1386087.3 (emmamglass/PATHGENN), a genome-scale metabolic model of Neisseria meningitidis LNP21362. It holds 16 reactions and 14 genes.
The model file names no subsystems; reactions are grouped by the subsystem or pathway that their identifiers have in BiGG, VMH, KEGG or MetaCyc, so a group may be only a fragment of its pathway.
The model names genes by KEGG entries, such as fls:GLV81_17580. These are probably homologs, not this organism's own genes.

- H2O + Chitobiose <=> 2 N-Acetyl-beta-D-glucosamine in the cytosol. chitobiose N-acetylglucosaminohydrolase (EC 3.2.1.52), encoded by fls:GLV81_17580 or nmw:NMAA_0373 or gdj:Gdia_1396.
- CDP-4-dehydro-3,6-dideoxy-D-glucose + H2O + NAD <=> CDP-4-dehydro-6-deoxy-D-glucose + NADH + H+ in the cytosol. CDP-4-dehydro-3,6-dideoxy-D-glucose:NAD+ 3-oxydoreductase (EC 1.17.1.1), encoded by chih:GWR21_17700 or nme:NMB1359.
- H2O + NADP + CDP-4-dehydro-3,6-dideoxy-D-glucose <=> NADPH + H+ + CDP-4-dehydro-6-deoxy-D-glucose in the cytosol. CDP-4-dehydro-3,6-dideoxy-D-glucose:NADP+ 3-oxydoreductase (EC 1.17.1.1), encoded by chih:GWR21_17700 or nme:NMB1359.
- D-Glucosamine phosphate <=> D-Glucosamine1-phosphate in the cytosol. Phosphoglucosamine Mutase (EC 5.4.2.10), encoded by nme:NMB1690.
- Acetyl-CoA + D-Glucosamine1-phosphate => CoA + H+ + N-Acetyl-D-glucosamine1-phosphate in the cytosol. Glucosamine-1-Phosphate N-Acetyltransferase (EC 2.3.1.157), encoded by nme:NMB0038.
- N-Acetyl-D-glucosamine1-phosphate + UTP <=> PPi + UDP-N-acetylglucosamine in the cytosol. Udp-N-Acetylglucosamine Diphosphorylase (EC 2.7.7.23), encoded by nme:NMB0038.
- UDP-N-acetylglucosamine + Phosphoenolpyruvate => UDP-N-acetylglucosamine enolpyruvate + Phosphate in the cytosol. Phosphoenolpyruvate:Udp-N-Acetyl-D-Glucosamine 1-Carboxyvinyl-Transferase (EC 2.5.1.7), encoded by nme:NMB0011 or mpli:E1742_16830.
- NADP + UDP-MurNAc <=> NADPH + H+ + UDP-N-acetylglucosamine enolpyruvate in the cytosol. UDP-N-acetylmuramate:NADP+ oxidoreductase (EC 1.1.1.158, 1.3.1.98), encoded by nme:NMB0811.
- UDP-MurNAc + NAD <=> NADH + H+ + UDP-N-acetylglucosamine enolpyruvate in the cytosol. UDP-N-acetylmuramate:NADP+ oxidoreductase (EC 1.1.1.158, 1.3.1.98), encoded by nme:NMB0811.
- UDP-N-acetylglucosamine + H2O <=> N-Acetyl-D-mannosamine + UDP in the cytosol. UDP-N-acetyl-D-glucosamine 2-epimerase (EC 3.2.1.183, 5.1.3.14), encoded by fer:FNB15_03035.
- N-Acetyl-D-mannosamine + H2O + Phosphoenolpyruvate => Phosphate + 5-acetamido-3,5-dideoxy-D-glycero-beta-D-galacto-non-2-ulopyranosonate in the cytosol. phosphoenolpyruvate:N-acetyl-D-mannosamine C-(1-carboxyvinyl)transferase (phosphate-hydrolysing, 2-carboxy-2-oxoethyl-forming) (EC 2.5.1.56), encoded by nme:NMB0068.
- 5-acetamido-3,5-dideoxy-D-glycero-beta-D-galacto-non-2-ulopyranosonate + CTP => CMP-N-acetylneuraminate + PPi + H+ in the cytosol. CTP:N-acetylneuraminate cytidylyltransferase (EC 2.7.7.43), encoded by nme:NMB0069.
- ATP + N-Acetyl-D-mannosamine <=> ADP + H+ + N-Acetylmannosamine 6-phosphate in the cytosol. ATP:N-acyl-D-mannosamine 6-phosphotransferase (EC 2.7.1.60), encoded by fer:FNB15_03035.
- N-Acetylmannosamine 6-phosphate + H2O + Phosphoenolpyruvate => N-Acetylneuraminate 9-phosphate + Phosphate in the cytosol. Phosphoenolpyruvate:N-Acetyl-D-Mannosamine-6-Phosphate C-(1-Carboxyvinyl)Transferase (Phosphate-Hydrolysing, 2-Carboxy-2-Oxoethyl-Forming) (EC 2.5.1.56, 2.5.1.57), encoded by nme:NMB0068.
- UDP-N-acetylglucosamine => UDP-2-acetamido-2,6-dideoxy-beta-L-arabino-4-hexulose + H2O in the cytosol. Udp-N-Acetylglucosamine Hydro-Lyase (Inverting; Udp-2-Acetamido-2,6-Dideoxy-Beta-L-Arabino-Hexos-4-Ulose-Forming) (EC 4.2.1.115), encoded by halp:DOS48_05285.
- NeuNGc + CTP => CMP-NeuNGc + PPi + H+ in the cytosol. Ctp:N-Glycoloylneuraminate Cytidylyltransferase (EC 2.7.7.43), encoded by nme:NMB0069.